Reactions with no subsystem in Escherichia coli (genome 562.13753) (part 4 of 5)
Subsystem of BiGGr 562_13753, a genome-scale metabolic model of Escherichia coli (genome 562.13753). It holds 579 reactions and 253 genes.

350. Hydrogen peroxide reductase (thioredoxin) (__Ecoli_panGEMs__THIORDXi)
   hydrogen peroxide + Reduced thioredoxin → 2 H2O + Oxidized thioredoxin  (cytosol)
   Genes: (MAILLFGJ_04519 and MAILLFGJ_03082) or MAILLFGJ_02256 or (MAILLFGJ_03188 and MAILLFGJ_03082)

351. DsbD reductase (__Ecoli_panGEMs__DSBDR)
   Fused thiol:disulfide interchange protein (oxidized) + Reduced thioredoxin → Fused thiol:disulfide interchange protein (reduced) + Oxidized thioredoxin  (cytosol)
   Genes: (MAILLFGJ_03188 and MAILLFGJ_00143) or (MAILLFGJ_04519 and MAILLFGJ_00143)

352. Heme O synthase (__Ecoli_panGEMs__HEMEOS)
   2-trans,6-trans-farnesyl diphosphate(3-) + H2O + ferroheme b(2-) → ferroheme o(2-) + diphosphate(3-)  (cytosol)
   Genes: MAILLFGJ_00974

353. isochorismate synthase (ICHORS:2)
   chorismate(2-) → isochorismate(2-)  (cytosol)
   Genes: MAILLFGJ_01113

354. Dihydroneopterin monophosphate dephosphorylase (__Ecoli_panGEMs__DNMPPA)
   7,8-dihydroneopterin 3'-phosphate(2-) + H2O → Dihydroneopterin + phosphate  (cytosol)

355. Dihydroneopterin epimerase (__Ecoli_panGEMs__DHNPTE)
   Dihydroneopterin ⇌ 7,8-dihydromonapterin  (cytosol)
   Genes: MAILLFGJ_03794

356. Cyanide sulfurtransferase (__Ecoli_panGEMs__CYANST)
   hydrogen cyanide + Thiosulfate → hydron + sulfite + thiocyanate  (cytosol)
   Genes: MAILLFGJ_04154 or MAILLFGJ_03343 or MAILLFGJ_03127

357. GDP-D-mannose dehydratase (__Ecoli_panGEMs__GMAND)
   GDP-alpha-D-mannose(2-) → Ecoli_panGEMs__gdpofuc_DUP1 + H2O  (cytosol)
   Genes: MAILLFGJ_02669

358. GDP-4-dehydro-6-deoxy-D-mannose epimerase (__Ecoli_panGEMs__GDMANE)
   Ecoli_panGEMs__gdpofuc_DUP1 → GDP-4-dehydro-6-deoxy-alpha-D-mannose(2-)  (cytosol)
   Genes: MAILLFGJ_02668

359. glutaminase (GLUN_1)
   L-glutamine + H2O → L-glutamate(1-) + ammonium  (cytosol)
   Genes: MAILLFGJ_01030 or MAILLFGJ_02044

360. DTDP-4-amino-4,6-dideoxy-D-glucose transaminase (__Ecoli_panGEMs__TDPAGTA)
   dTDP-4-dehydro-6-deoxy-alpha-D-glucose(2-) + L-glutamate(1-) → 2-oxoglutarate(2-) + DTDP-4-amino-4,6-dideoxy-D-galactose  (cytosol)
   Genes: MAILLFGJ_04529

361. L-ascorbate 6-phosphate lactonase (__Ecoli_panGEMs__ASCBPL)
   L-ascorbate-6-phosphate + H2O → 3-dehydro-L-gulonate 6-phosphate + hydron  (cytosol)
   Genes: MAILLFGJ_00207

362. Phosphonate hydrogenase (periplasm) (PPTHpp)
   H2O + hydrogenphosphite → dihydrogen + phosphate  (periplasm)
   Genes: MAILLFGJ_00931

363. Cyanide sulfurtransferase (periplasmic) (__Ecoli_panGEMs__CYANSTpp)
   hydrogen cyanide + Thiosulfate → hydron + sulfite + thiocyanate  (periplasm)
   Genes: MAILLFGJ_01800

364. superoxide dismutase (SPODMpp), EC 1.15.1.1
   2 hydron + 2 superoxide → hydrogen peroxide + dioxygen  (periplasm)
   Genes: MAILLFGJ_02191

365. Core oligosaccharide lipid A:hexadecanoate transferase (n-C16:0) (extracellular membrane) (__Ecoli_panGEMs__LIPAHT2ex)
   Core oligosaccharide lipid A + hydron + hexadecanoate → H2O + Hepta-acylated core oligosaccharide lipid A (E. coli)  (extracellular space)
   Genes: MAILLFGJ_01143

366. Lipid A:hexadecanoate transferase (n-C16:0) (extracellular membrane) (__Ecoli_panGEMs__LIPAHTex)
   hydron + hexadecanoate + (Kdo)2-lipid A(6-) (E. coli) → H2O + Hepta-acylated KDO(2)-lipid (A)  (extracellular space)
   Genes: MAILLFGJ_01143

367. Enterobacterial common antigen polymerase (periplasm) (__Ecoli_panGEMs__ECAP1pp)
   2 alpha-D-FucNAc4-(1->4)-beta-D-ManNAcA-(1->4)-D-GlcNAc-undecaprenyl diphosphate(3-) → (enterobacterial common antigen)x2 undecaprenyl-diphosphate + hydron + ditrans,polycis-undecaprenyl diphosphate(3-)  (periplasm)
   Genes: MAILLFGJ_04523 and MAILLFGJ_04532

368. Enterobacterial common antigen polymerase (periplasm) (__Ecoli_panGEMs__ECAP2pp)
   (enterobacterial common antigen)x2 undecaprenyl-diphosphate + alpha-D-FucNAc4-(1->4)-beta-D-ManNAcA-(1->4)-D-GlcNAc-undecaprenyl diphosphate(3-) → (enterobacterial common antigen)x3 undecaprenyl-diphosphate + hydron + ditrans,polycis-undecaprenyl diphosphate(3-)  (periplasm)
   Genes: MAILLFGJ_04523 and MAILLFGJ_04532

369. Enterobacterial common antigen polymerase (periplasm) (__Ecoli_panGEMs__ECAP3pp)
   (enterobacterial common antigen)x3 undecaprenyl-diphosphate + alpha-D-FucNAc4-(1->4)-beta-D-ManNAcA-(1->4)-D-GlcNAc-undecaprenyl diphosphate(3-) → (enterobacterial common antigen)x4 undecaprenyl-diphosphate + hydron + ditrans,polycis-undecaprenyl diphosphate(3-)  (periplasm)
   Genes: MAILLFGJ_04523 and MAILLFGJ_04532

370. Enterobacterial common antigen (x4) O-antigen ligase (periplasm) (__Ecoli_panGEMs__ECA4OALpp)
   Core oligosaccharide lipid A + (enterobacterial common antigen)x4 undecaprenyl-diphosphate → (enterobacterial common antigen)x4 core oligosaccharide lipid A + hydron + ditrans,polycis-undecaprenyl diphosphate(3-)  (periplasm)
   Genes: GAP

371. Lipid A core kinase (periplasm) (__Ecoli_panGEMs__COLIPAKpp)
   Core oligosaccharide lipid A + ditrans,polycis-undecaprenyl diphosphate(3-) → Core oligosaccharide lipid A diphosphate + ditrans,polycis-undecaprenyl phosphate(2-)  (periplasm)
   Genes: MAILLFGJ_02804

372. Fe(III)hydroxamate reductase (__Ecoli_panGEMs__FE3HOXR3)
   2 Fe(III)hydroxamate + 1,5-dihydroriboflavin → 2 iron(2+) + 2 Fe(III)hydoxamate, unloaded + 2 hydron + riboflavin  (cytosol)

373. Fe-enterobactin reduction (Fe(III)-unloading) (__Ecoli_panGEMs__FEENTERR3)
   2 Fe-enterobactin + 1,5-dihydroriboflavin → 2 enterobactin + 2 iron(2+) + 2 hydron + riboflavin  (cytosol)

374. 4-amino-4-deoxy-L-arabinotransferase (LPS lipid A modification, periplasmic face of membrane)) (__Ecoli_panGEMs__LA4NTpp)
   Core oligosaccharide lipid A + Undecaprenyl phosphate-4-amino-4-deoxy-L-arabinose → 4-Amino-4-deoxy-L-arabinose modified core oligosaccharide lipid A + ditrans,polycis-undecaprenyl phosphate(2-)  (periplasm)
   Genes: MAILLFGJ_02883

375. N-Acetyl-D-glucosamine(anhydrous)N-Acetylmuramyl-tetrapeptide amidase (__Ecoli_panGEMs__AGM4PA)
   N-Acetyl-D-glucosamine(anhydrous)N-Acetylmuramyl-tetrapeptide + H2O → L-alanine-D-glutamate-meso-2,6-diaminoheptanedioate-D-alanine + N-Acetyl-D-glucosamine(anhydrous)N-Acetylmuramic acid  (cytosol)
   Genes: MAILLFGJ_00617

376. Tetrapeptide L,D-carboxypeptidase (__Ecoli_panGEMs__4PCP)
   L-alanine-D-glutamate-meso-2,6-diaminoheptanedioate-D-alanine + H2O → L-alanine-D-glutamate-meso-2,6-diaminoheptanedioate + D-alanine  (cytosol)
   Genes: MAILLFGJ_01679

377. L-alanyl-gamma-D-glutamyl-meso-diaminopimelate hydrolase (__Ecoli_panGEMs__LADGMDH)
   L-alanine-D-glutamate-meso-2,6-diaminoheptanedioate + H2O → meso-2,6-diaminopimelic acid dizwitterion + L-alanyl-D-glutamate(1-)  (cytosol)
   Genes: MAILLFGJ_01818

378. UDP-N-acetylmuramate:L-alanyl-gamma-D-glutamyl-meso-diaminopimelate ligase (__Ecoli_panGEMs__UM3PL)
   L-alanine-D-glutamate-meso-2,6-diaminoheptanedioate + ATP(4-) + UDP-N-acetyl-alpha-D-muramate(3-) → ADP(3-) + hydron + phosphate + UDP-N-acetyl-alpha-D-muramoyl-L-alanyl-D-gamma-glutamyl-meso-2,6-diaminoheptanedioate(4-)  (cytosol)
   Genes: MAILLFGJ_00248

379. D-Amino acid dehydrogenase (__Ecoli_panGEMs__DAAD)
   D-alanine + FAD + H2O → FADH2(2-) + ammonium + pyruvate  (cytosol)
   Genes: MAILLFGJ_01675

380. UDP-N-acetylmuramate:L-alanyl-gamma-D-glutamyl-meso-diaminopimelate-D-alanine ligase (__Ecoli_panGEMs__UM4PL)
   L-alanine-D-glutamate-meso-2,6-diaminoheptanedioate-D-alanine + ATP(4-) + UDP-N-acetyl-alpha-D-muramate(3-) → ADP(3-) + hydron + phosphate + UDP-N-acetylmuramoyl-L-alanyl-D-gamma-glutamyl-meso-2,6-diaminopimelate-D-alanine  (cytosol)
   Genes: MAILLFGJ_00248

381. UDP-N-acetylmuramoyl-L-alanyl-D-gamma-glutamyl-meso-2,6-diaminopimelate-D-alanine L,D-carboxypeptidase (__Ecoli_panGEMs__UM4PCP)
   H2O + UDP-N-acetylmuramoyl-L-alanyl-D-gamma-glutamyl-meso-2,6-diaminopimelate-D-alanine → D-alanine + UDP-N-acetyl-alpha-D-muramoyl-L-alanyl-D-gamma-glutamyl-meso-2,6-diaminoheptanedioate(4-)  (cytosol)
   Genes: MAILLFGJ_01679

382. N-Acetyl-D-glucosamine(anhydrous)N-Acetylmuramyl beta -1,4-N-acetylglucosaminidase (__Ecoli_panGEMs__AGMH)
   N-Acetyl-D-glucosamine(anhydrous)N-Acetylmuramic acid + H2O → N-acetyl-D-glucosamine + 1,6-anhydro-N-acetyl-beta-muramate  (cytosol)
   Genes: MAILLFGJ_01616

383. 2,3-diaminopropionate amonnia lyase (__Ecoli_panGEMs__DAPAL)
   2,3-diaminopropionate + H2O → 2 ammonium + pyruvate  (cytosol)
   Genes: MAILLFGJ_03588

384. Aerobactin reductase (__Ecoli_panGEMs__ARBTNR3)
   2 Aerobactin + 1,5-dihydroriboflavin → 2 aerobactinate(3-) + 2 iron(2+) + 2 hydron + riboflavin  (cytosol)

385. Ferroxamine reductase (__Ecoli_panGEMs__FEOXAMR3)
   2 Generic ferrioxamine-Fe-III + 1,5-dihydroriboflavin → 2 iron(2+) + 2 Ferroxamine minus Fe(3) + 2 hydron + riboflavin  (cytosol)
   Genes: MAILLFGJ_00416

386. Ferrichrome reductase (__Ecoli_panGEMs__FECRMR3)
   2 Ferrichrome + 1,5-dihydroriboflavin → 2 iron(2+) + 2 Ferrichrome minus Fe(III) + 2 hydron + riboflavin  (cytosol)

387. Coprogen(Fe(III)) reductase (__Ecoli_panGEMs__CPGNR3)
   2 Coprogen + 1,5-dihydroriboflavin → 2 Coprogen unloaded (no Fe(III)) + 2 iron(2+) + 2 hydron + riboflavin  (cytosol)

388. Alpha-amylase (__Ecoli_panGEMs__AAMYL)
   1,4-alpha-D-glucan → Maltohexaose  (cytosol)
   Genes: MAILLFGJ_02487

389. Alpha-amylase (periplasm) (__Ecoli_panGEMs__AAMYLpp)
   1,4-alpha-D-glucan → Maltohexaose  (periplasm)
   Genes: MAILLFGJ_04305

390. N-Acetyl-D-glucosamine(anhydrous)N-Acetylmuramyl-tetrapeptide L,D-carboxypeptidase (__Ecoli_panGEMs__AGM4PCP)
   N-Acetyl-D-glucosamine(anhydrous)N-Acetylmuramyl-tetrapeptide + H2O → D-alanine + N-Acetyl-D-glucosamine(anhydrous)N-Acetylmuramyl-tripeptide  (cytosol)
   Genes: MAILLFGJ_01679

391. N-Acetyl-D-glucosamine(anhydrous)N-Acetylmuramyl-tripeptide amidase (__Ecoli_panGEMs__AGM3PA)
   N-Acetyl-D-glucosamine(anhydrous)N-Acetylmuramyl-tripeptide + H2O → L-alanine-D-glutamate-meso-2,6-diaminoheptanedioate + N-Acetyl-D-glucosamine(anhydrous)N-Acetylmuramic acid  (cytosol)
   Genes: MAILLFGJ_00617

392. N-Acetyl-D-glucosamine(anhydrous)N-Acetylmuramyl-tripeptide beta -1,4-N-acetylglucosaminidase (__Ecoli_panGEMs__AGM3PH)
   N-Acetyl-D-glucosamine(anhydrous)N-Acetylmuramyl-tripeptide + H2O → N-acetyl-D-glucosamine + 1,6-anhydrous-N-Acetylmuramyl-tripeptide  (cytosol)
   Genes: MAILLFGJ_01616

393. Anhydrous-N-Acetylmuramyl-tripeptide amidase (__Ecoli_panGEMs__AM3PA)
   1,6-anhydrous-N-Acetylmuramyl-tripeptide + H2O → L-alanine-D-glutamate-meso-2,6-diaminoheptanedioate + 1,6-anhydro-N-acetyl-beta-muramate  (cytosol)
   Genes: MAILLFGJ_00617

394. Selenophosphate synthase (__Ecoli_panGEMs__SELNPS)
   ATP(4-) + H2O + selanide → adenosine 5'-monophosphate(2-) + phosphate + Selenophosphate  (cytosol)
   Genes: MAILLFGJ_02309

395. selenophosphate:O-phospho-L-seryl-tRNASec selenium transferase (__Ecoli_panGEMs__R08224)
   Ecoli_panGEMs__C16638 + H2O + Selenophosphate → 2 phosphate + Ecoli_panGEMs__sectrna  (cytosol)
   Genes: MAILLFGJ_04326

396. Undecaprenyl phosphate-L-Ara4FN transferase (__Ecoli_panGEMs__UPLA4FNT)
   ditrans,polycis-undecaprenyl phosphate(2-) + UDP-4-deoxy-4-formamido-beta-L-arabinopyranose(2-) → Undecaprenyl phosphate-4-amino-4-formyl-L-arabinose + UDP(3-)  (cytosol)
   Genes: MAILLFGJ_02880

397. Undecaprenyl phosphate-L-Ara4FN formylase (__Ecoli_panGEMs__UPLA4FNF)
   H2O + Undecaprenyl phosphate-4-amino-4-formyl-L-arabinose → formate + Undecaprenyl phosphate-4-amino-4-deoxy-L-arabinose  (cytosol)
   Genes: MAILLFGJ_02882

398. Heptosyltransferase II (LPS core synthesis) (__Ecoli_panGEMs__HEPT2)
   ADP-L-glycero-beta-D-manno-heptose(2-) + heptosyl-(KDO)2-lipid A(6-) → ADP(3-) + hydron + Heptosyl-heptosyl-kdo2-lipidA  (cytosol)
   Genes: MAILLFGJ_04357

399. LPS heptose kinase I (LPS core synthesis) (__Ecoli_panGEMs__HEPK1)
   ATP(4-) + Heptosyl-heptosyl-kdo2-lipidA → ADP(3-) + hydron + Phospho-heptosyl-heptosyl-kdo2-lipidA  (cytosol)
   Genes: MAILLFGJ_04365

400. Heptosyltransferase III (LPS core synthesis) (__Ecoli_panGEMs__HEPT3)
   ADP-L-glycero-beta-D-manno-heptose(2-) + Phospho-heptosyl-heptosyl-kdo2-lipidA → ADP(3-) + hydron + Heptosyl-phospho-heptosyl-heptosyl-kdo2-lipidA  (cytosol)
   Genes: MAILLFGJ_04367

401. LPS heptose kinase II (LPS core synthesis) (__Ecoli_panGEMs__HEPK2)
   ATP(4-) + Heptosyl-phospho-heptosyl-heptosyl-kdo2-lipidA → ADP(3-) + hydron + Phospho-heptosyl-phospho-heptosyl-heptosyl-kdo2-lipidA  (cytosol)
   Genes: GAP

402. 3-deoxy-D-manno-octulosonic acid transferase III (LPS core biosynthesis) (__Ecoli_panGEMs__MOAT3C)
   CMP-3-deoxy-beta-D-manno-octulosonate(2-) + Phospho-heptosyl-phospho-heptosyl-heptosyl-kdo2-lipidA → cytidine 5'-monophosphate(2-) + hydron + Kdo-phospho-heptosyl-phospho-heptosyl-heptosyl-kdo2-lipidA  (cytosol)
   Genes: GAP

403. Rhamnosyltransferase I (LPS core biosynthesis) (__Ecoli_panGEMs__RHAT1)
   dTDP-6-deoxy-beta-L-mannose(2-) + Kdo-phospho-heptosyl-phospho-heptosyl-heptosyl-kdo2-lipidA → dTDP(3-) + hydron + Inner core oligosaccharide lipid A (E coli)  (cytosol)
   Genes: GAP

404. Glucosyltransferase I (LPS core synthesis) (__Ecoli_panGEMs__GLCTR1)
   Inner core oligosaccharide lipid A (E coli) + UDP-alpha-D-glucose(2-) → Glucosyl-inner core oligosaccharide lipid A + hydron + UDP(3-)  (cytosol)
   Genes: MAILLFGJ_04366

405. Galactosyltransferase I (LPS core synthesis) (__Ecoli_panGEMs__GALT1)
   Glucosyl-inner core oligosaccharide lipid A + UDP-alpha-D-glucose(2-) → Galactosyl-glucosyl-inner core oligosaccharide lipid A + hydron + UDP(3-)  (cytosol)
   Genes: GAP

406. Glucosyltransferase II (LPS core synthesis) (__Ecoli_panGEMs__GLCTR2)
   Galactosyl-glucosyl-inner core oligosaccharide lipid A + UDP-alpha-D-glucose(2-) → Glucosyl-galactosyl-glucosyl-inner core oligosaccharide lipid A + hydron + UDP(3-)  (cytosol)
   Genes: GAP

407. Glucosyltransferase III (LPS core synthesis) (__Ecoli_panGEMs__GLCTR3)
   Glucosyl-galactosyl-glucosyl-inner core oligosaccharide lipid A + UDP-alpha-D-glucose(2-) → Glucosyl-glucosyl-galactosyl-glucosyl-inner core oligosaccharide lipid A + hydron + UDP(3-)  (cytosol)
   Genes: GAP

408. Heptosyltransferase IV (LPS core synthesis) (__Ecoli_panGEMs__HEPT4)
   ADP-L-glycero-beta-D-manno-heptose(2-) + Glucosyl-glucosyl-galactosyl-glucosyl-inner core oligosaccharide lipid A → ADP(3-) + Core oligosaccharide lipid A + hydron  (cytosol)
   Genes: GAP

409. ATP maintenance requirement (ATPM:2)
   ATP(4-) + H2O → ADP(3-) + hydron + phosphate  (cytosol)
   Genes: MAILLFGJ_01170 or MAILLFGJ_00168

410. Phosphoribosylaminoimidazole synthase (__Ecoli_panGEMs__PRAIS)
   ATP(4-) + 2-formamido-N(1)-(5-O-phosphonato-beta-D-ribosyl)acetamidine → ADP(3-) + 5-amino-1-(5-phospho-D-ribosyl)imidazole + 2 hydron + phosphate  (cytosol)
   Genes: MAILLFGJ_03104

411. Phosphoribosylaminoimidazole carboxylase (__Ecoli_panGEMs__AIRC2)
   5-amino-1-(5-phospho-D-ribosyl)imidazole + ATP(4-) + hydrogencarbonate → 5-carboxylatoamino-1-(5-O-phosphonato-D-ribosyl)imidazole(3-) + ADP(3-) + hydron + phosphate  (cytosol)
   Genes: MAILLFGJ_01063

412. Phospholipase A1 (phosphatidylethanolamine, n-C14:0) (periplasm) (__Ecoli_panGEMs__PLIPA1E140pp)
   H2O + Phosphatidylethanolamine (ditetradecanoyl, n-C14:0) → PE(0:0/14:0) + hydron + tetradecanoate  (periplasm)
   Genes: MAILLFGJ_04561

413. Phospholipase A1 (phosphatidylethanolamine, n-C16:1) (periplasm) (__Ecoli_panGEMs__PLIPA1E161pp)
   H2O + Phosphatidylethanolamine (dihexadec-9enoyl, n-C16:1) → 2-Acyl-sn-glycero-3-phosphoethanolamine (n-C16:1) + hydron + palmitoleate  (periplasm)
   Genes: MAILLFGJ_04561

414. Lysophospholipase L2 (2-acylglycerophosphoglycerol, n-C16:1) (__Ecoli_panGEMs__LPLIPAL2G161)
   2-Acyl-sn-glycero-3-phosphoglycerol (n-C16:1) + H2O → sn-glycero-3-phosphoglycerol(1-) + hydron + palmitoleate  (cytosol)
   Genes: MAILLFGJ_04565

415. Lysophospholipase L2 (2-acylglycerophosphoglycerol, n-C18:1) (__Ecoli_panGEMs__LPLIPAL2G181)
   2-Acyl-sn-glycero-3-phosphoglycerol (n-C18:1) + H2O → sn-glycero-3-phosphoglycerol(1-) + hydron + oleate  (cytosol)
   Genes: MAILLFGJ_04565

416. Lysophospholipase L2 (2-acylglycerophosphoethanolamine, n-C14:1) (__Ecoli_panGEMs__LPLIPAL2E141)
   2-Acyl-sn-glycero-3-phosphoethanolamine (n-C14:1) + H2O → glycerophosphatidylethanolamine + hydron + myristoleate  (cytosol)
   Genes: MAILLFGJ_04565

417. Lysophospholipase L2 (2-acylglycerophosphoethanolamine, n-C16:1) (__Ecoli_panGEMs__LPLIPAL2E161)
   2-Acyl-sn-glycero-3-phosphoethanolamine (n-C16:1) + H2O → glycerophosphatidylethanolamine + hydron + palmitoleate  (cytosol)
   Genes: MAILLFGJ_04565

418. Lysophospholipase L2 (2-acylglycerophosphoethanolamine, n-C18:1) (__Ecoli_panGEMs__LPLIPAL2E181)
   2-Acyl-sn-glycero-3-phosphoethanolamine (n-C18:1) + H2O → glycerophosphatidylethanolamine + hydron + oleate  (cytosol)
   Genes: MAILLFGJ_04565

419. Lysophospholipase L2 (2-acylglycerophosphoglycerol, n-C18:0) (__Ecoli_panGEMs__LPLIPAL2G180)
   2-Acyl-sn-glycero-3-phosphoglycerol (n-C18:0) + H2O → sn-glycero-3-phosphoglycerol(1-) + hydron + octadecanoate  (cytosol)
   Genes: MAILLFGJ_04565

420. Lysophospholipase L2 (2-acylglycerophosphoglycerol, n-C14:1) (__Ecoli_panGEMs__LPLIPAL2G141)
   2-Acyl-sn-glycero-3-phosphoglycerol (n-C14:1) + H2O → sn-glycero-3-phosphoglycerol(1-) + hydron + myristoleate  (cytosol)
   Genes: MAILLFGJ_04565

421. Phospholipase A1 (phosphatidylethanolamine, n-C12:0) (periplasm) (__Ecoli_panGEMs__PLIPA1E120pp)
   H2O + Phosphatidylethanolamine (didodecanoyl, n-C12:0) → 2-Acyl-sn-glycero-3-phosphoethanolamine (n-C12:0) + dodecanoate + hydron  (periplasm)
   Genes: MAILLFGJ_04561

422. Apolipoprotein N-acyltransferase (phosphatidylethanolamine, periplasm) (__Ecoli_panGEMs__ALPATE160pp)
   Applipoprotein + 1,2-dihexadecanoyl-sn-glycero-3-phosphoethanolamine zwitterion → 2-hexadecanoyl-sn-glycero-3-phosphoethanolamine zwitterion + Lipoprotein  (periplasm)
   Genes: MAILLFGJ_02223 and MAILLFGJ_01177

423. Phospholipase A1 (phosphatidylethanolamine, n-C18:1) (periplasm) (__Ecoli_panGEMs__PLIPA1E181pp)
   H2O + Phosphatidylethanolamine (dioctadec-11-enoyl, n-C18:1) → 2-Acyl-sn-glycero-3-phosphoethanolamine (n-C18:1) + hydron + oleate  (periplasm)
   Genes: MAILLFGJ_04561

424. Phosphatidylglycerol phosphate phosphatase (periplasm, n-C14:0) (__Ecoli_panGEMs__PGPP140pp)
   H2O + Phosphatidylglycerophosphate (ditetradecanoyl, n-C14:0) → Phosphatidylglycerol (ditetradecanoyl, n-C14:0) + phosphate  (periplasm)
   Genes: MAILLFGJ_00964 or MAILLFGJ_01769

425. Phospholipase A1 (phosphatidylglycerol, n-C14:0) (periplasm) (__Ecoli_panGEMs__PLIPA1G140pp)
   H2O + Phosphatidylglycerol (ditetradecanoyl, n-C14:0) → 2-Acyl-sn-glycero-3-phosphoglycerol (n-C14:0) + hydron + tetradecanoate  (periplasm)
   Genes: MAILLFGJ_04561

426. Phospholipase A2 (phosphatidylglycerol, n-C14:0) (periplasm) (__Ecoli_panGEMs__PLIPA2G140pp)
   H2O + Phosphatidylglycerol (ditetradecanoyl, n-C14:0) → 1-tetradecanoyl-sn-glycero-3-phospho-(1'-sn-glycerol)(1-) + hydron + tetradecanoate  (periplasm)
   Genes: MAILLFGJ_04561

427. Cardiolipin synthase (periplasmic, n-C14:0) (__Ecoli_panGEMs__CLPNS140pp)
   2 Phosphatidylglycerol (ditetradecanoyl, n-C14:0) ⇌ Cardiolipin (tetratetradecanoyl, n-C14:0) + glycerol  (periplasm)
   Genes: MAILLFGJ_01739 or MAILLFGJ_01303

428. Cardiolipin hydrolase (periplasm, n-C14:0) (__Ecoli_panGEMs__CLPNH140pp)
   Cardiolipin (tetratetradecanoyl, n-C14:0) + H2O → hydron + 1,2-dimyrsitoylphosphatidate(2-) + Phosphatidylglycerol (ditetradecanoyl, n-C14:0)  (periplasm)

429. Phospholipase A2 (phosphatidate, n-C14:0) (periplasm) (__Ecoli_panGEMs__PLIPA2A140pp)
   H2O + 1,2-dimyrsitoylphosphatidate(2-) → 1-tetradecanoyl-sn-glycerol 3-phosphate + hydron + tetradecanoate  (periplasm)
   Genes: MAILLFGJ_04561

430. Lysophospholipase L1 (2-acylglycerophosphotidate, n-C14:0) (periplasm) (__Ecoli_panGEMs__LPLIPAL1A140pp)
   1-tetradecanoyl-sn-glycerol 3-phosphate + H2O → sn-glycerol 3-phosphate(2-) + hydron + tetradecanoate  (periplasm)
   Genes: MAILLFGJ_01039

431. Phospholipase A1 (phosphatidate, n-C14:0) (periplasm) (__Ecoli_panGEMs__PLIPA1A140pp)
   H2O + 1,2-dimyrsitoylphosphatidate(2-) → 2-tetradecanoyl-sn-glycerol 3-phosphate + tetradecanoate  (periplasm)
   Genes: MAILLFGJ_04561

432. Cardiolipin synthase (periplasmic, n-C18:0) (__Ecoli_panGEMs__CLPNS180pp)
   2 Phosphatidylglycerol (dioctadecanoyl, n-C18:0) ⇌ Cardiolipin (tetraoctadecanoyl, n-C18:0) + glycerol  (periplasm)
   Genes: MAILLFGJ_01739 or MAILLFGJ_01303

433. Cardiolipin hydrolase (periplasm, n-C18:0) (__Ecoli_panGEMs__CLPNH180pp)
   Cardiolipin (tetraoctadecanoyl, n-C18:0) + H2O → hydron + 1,2-dioctadecanoyl-sn-glycerol 3-phosphate + Phosphatidylglycerol (dioctadecanoyl, n-C18:0)  (periplasm)

434. Phosphatidate phosphatase (periplasmic, n-C18:0) (__Ecoli_panGEMs__PAPA180pp)
   H2O + 1,2-dioctadecanoyl-sn-glycerol 3-phosphate → 1,2-dioctadecanoyl-sn-glycerol + phosphate  (periplasm)
   Genes: MAILLFGJ_01769

435. Phospholipase A2 (phosphatidate, n-C18:0) (periplasm) (__Ecoli_panGEMs__PLIPA2A180pp)
   H2O + 1,2-dioctadecanoyl-sn-glycerol 3-phosphate → 1-stearoyl-sn-glycero-3-phosphate(2-) + hydron + octadecanoate  (periplasm)
   Genes: MAILLFGJ_04561

436. Phospholipase A1 (phosphatidate, n-C18:0) (periplasm) (__Ecoli_panGEMs__PLIPA1A180pp)
   H2O + 1,2-dioctadecanoyl-sn-glycerol 3-phosphate → 2-octadecanoyl-sn-glycerol 3-phosphate + octadecanoate  (periplasm)
   Genes: MAILLFGJ_04561

437. Phospholipase A1 (phosphatidylglycerol, n-C18:0) (periplasm) (__Ecoli_panGEMs__PLIPA1G180pp)
   H2O + Phosphatidylglycerol (dioctadecanoyl, n-C18:0) → 2-Acyl-sn-glycero-3-phosphoglycerol (n-C18:0) + hydron + octadecanoate  (periplasm)
   Genes: MAILLFGJ_04561

438. Phospholipase A2 (phosphatidylglycerol, n-C18:0) (periplasm) (__Ecoli_panGEMs__PLIPA2G180pp)
   H2O + Phosphatidylglycerol (dioctadecanoyl, n-C18:0) → 1-octadecanoyl-sn-glycero-3-phospho-(1'-sn-glycerol)(1-) + hydron + octadecanoate  (periplasm)
   Genes: MAILLFGJ_04561

439. Cardiolipin synthase (periplasmic, n-C18:1) (__Ecoli_panGEMs__CLPNS181pp)
   2 Phosphatidylglycerol (dioctadec-11-enoyl, n-C18:1) ⇌ Cardiolipin (tetraoctadec-11-enoyl, n-C18:1) + glycerol  (periplasm)
   Genes: MAILLFGJ_01739 or MAILLFGJ_01303

440. Cardiolipin hydrolase (periplasm, n-C18:1) (__Ecoli_panGEMs__CLPNH181pp)
   Cardiolipin (tetraoctadec-11-enoyl, n-C18:1) + H2O → hydron + 1,2-dioctadec-11-enoyl-sn-glycerol 3-phosphate + Phosphatidylglycerol (dioctadec-11-enoyl, n-C18:1)  (periplasm)

441. Phospholipase A1 (phosphatidate, n-C18:1) (periplasm) (__Ecoli_panGEMs__PLIPA1A181pp)
   H2O + 1,2-dioctadec-11-enoyl-sn-glycerol 3-phosphate → 2-octadec-11-enoyl-sn-glycerol 3-phosphate + oleate  (periplasm)
   Genes: MAILLFGJ_04561

442. Phospholipase A2 (phosphatidate, n-C18:1) (periplasm) (__Ecoli_panGEMs__PLIPA2A181pp)
   H2O + 1,2-dioctadec-11-enoyl-sn-glycerol 3-phosphate → 1-octadec-11-enoyl-sn-glycerol 3-phosphate + hydron + oleate  (periplasm)
   Genes: MAILLFGJ_04561

443. Lysophospholipase L1 (2-acylglycerophosphotidate, n-C18:1) (periplasm) (__Ecoli_panGEMs__LPLIPAL1A181pp)
   1-octadec-11-enoyl-sn-glycerol 3-phosphate + H2O → sn-glycerol 3-phosphate(2-) + hydron + oleate  (periplasm)
   Genes: MAILLFGJ_01039

444. Phosphatidate phosphatase (periplasmic, n-C18:1) (__Ecoli_panGEMs__PAPA181pp)
   H2O + 1,2-dioctadec-11-enoyl-sn-glycerol 3-phosphate → 1,2-di-[(11Z)-octadecenoyl]glycerol + phosphate  (periplasm)
   Genes: MAILLFGJ_01769

445. Phospholipase A1 (phosphatidylglycerol, n-C18:1) (periplasm) (__Ecoli_panGEMs__PLIPA1G181pp)
   H2O + Phosphatidylglycerol (dioctadec-11-enoyl, n-C18:1) → 2-Acyl-sn-glycero-3-phosphoglycerol (n-C18:1) + hydron + oleate  (periplasm)
   Genes: MAILLFGJ_04561

446. Phospholipase A2 (phosphatidylglycerol, n-C18:1) (periplasm) (__Ecoli_panGEMs__PLIPA2G181pp)
   H2O + Phosphatidylglycerol (dioctadec-11-enoyl, n-C18:1) → 1-Acyl-sn-glycero-3-phosphoglycerol (n-C18:1) + hydron + oleate  (periplasm)
   Genes: MAILLFGJ_04561

447. Lysophospholipase L1 (2-acylglycerophosphoglycerol, n-C18:1) (periplasm) (__Ecoli_panGEMs__LPLIPAL1G181pp)
   1-Acyl-sn-glycero-3-phosphoglycerol (n-C18:1) + H2O → sn-glycero-3-phosphoglycerol(1-) + hydron + oleate  (periplasm)
   Genes: MAILLFGJ_01039

448. Cardiolipin synthase (periplasmic, n-C12:0) (__Ecoli_panGEMs__CLPNS120pp)
   2 Phosphatidylglycerol (didodecanoyl, n-C12:0) ⇌ Cardiolipin (tetradodecanoyl, n-C12:0) + glycerol  (periplasm)
   Genes: MAILLFGJ_01303 or MAILLFGJ_01739

449. Cardiolipin hydrolase (periplasm, n-C12:0) (__Ecoli_panGEMs__CLPNH120pp)
   Cardiolipin (tetradodecanoyl, n-C12:0) + H2O → hydron + 1,2-didodecanoyl-sn-glycerol 3-phosphate + Phosphatidylglycerol (didodecanoyl, n-C12:0)  (periplasm)

450. Phosphatidate phosphatase (periplasmic, n-C12:0) (__Ecoli_panGEMs__PAPA120pp)
   H2O + 1,2-didodecanoyl-sn-glycerol 3-phosphate → 1,2-dilauroyl-sn-glycerol + phosphate  (periplasm)
   Genes: MAILLFGJ_01769

451. Phospholipase A2 (phosphatidate, n-C12:0) (periplasm) (__Ecoli_panGEMs__PLIPA2A120pp)
   H2O + 1,2-didodecanoyl-sn-glycerol 3-phosphate → 1-lauroyl-sn-glycerol 3-phosphate(2-) + dodecanoate + hydron  (periplasm)
   Genes: MAILLFGJ_04561

452. Phospholipase A1 (phosphatidate, n-C12:0) (periplasm) (__Ecoli_panGEMs__PLIPA1A120pp)
   H2O + 1,2-didodecanoyl-sn-glycerol 3-phosphate → 2-dodecanoyl-sn-glycerol 3-phosphate + dodecanoate  (periplasm)
   Genes: MAILLFGJ_04561

453. Phospholipase A1 (phosphatidylglycerol, n-C12:0) (periplasm) (__Ecoli_panGEMs__PLIPA1G120pp)
   H2O + Phosphatidylglycerol (didodecanoyl, n-C12:0) → 2-Acyl-sn-glycero-3-phosphoglycerol (n-C12:0) + dodecanoate + hydron  (periplasm)
   Genes: MAILLFGJ_04561

454. Phospholipase A2 (phosphatidylglycerol, n-C12:0) (periplasm) (__Ecoli_panGEMs__PLIPA2G120pp)
   H2O + Phosphatidylglycerol (didodecanoyl, n-C12:0) → 1-Acyl-sn-glycero-3-phosphoglycerol (n-C12:0) + dodecanoate + hydron  (periplasm)
   Genes: MAILLFGJ_04561

455. Lysophospholipase L1 (2-acylglycerophosphoglycerol, n-C12:0) (periplasm) (__Ecoli_panGEMs__LPLIPAL1G120pp)
   1-Acyl-sn-glycero-3-phosphoglycerol (n-C12:0) + H2O → dodecanoate + sn-glycero-3-phosphoglycerol(1-) + hydron  (periplasm)
   Genes: MAILLFGJ_01039

456. Cardiolipin synthase (periplasmic, n-C16:0) (__Ecoli_panGEMs__CLPNS160pp)
   2 Phosphatidylglycerol (dihexadecanoyl, n-C16:0) ⇌ Cardiolipin (tetrahexadecanoyl, n-C16:0) + glycerol  (periplasm)
   Genes: MAILLFGJ_01303 or MAILLFGJ_01739

457. Cardiolipin hydrolase (periplasm, n-C16:0) (__Ecoli_panGEMs__CLPNH160pp)
   Cardiolipin (tetrahexadecanoyl, n-C16:0) + H2O → hydron + 1,2-dihexadecanoyl-sn-glycerol-3-phosphate(2-) + Phosphatidylglycerol (dihexadecanoyl, n-C16:0)  (periplasm)

458. Apolipoprotein N-acyltransferase (phosphatidylglycerol, periplasm) (__Ecoli_panGEMs__ALPATG160pp)
   Applipoprotein + Phosphatidylglycerol (dihexadecanoyl, n-C16:0) → 2-Acyl-sn-glycero-3-phosphoglycerol (n-C16:0) + Lipoprotein  (periplasm)
   Genes: MAILLFGJ_02223 and MAILLFGJ_01177

459. Phospholipase A2 (phosphatidylglycerol, n-C16:0) (periplasm) (__Ecoli_panGEMs__PLIPA2G160pp)
   H2O + Phosphatidylglycerol (dihexadecanoyl, n-C16:0) → 1-hexadecanoyl-sn-glycero-3-phospho-(1'-sn-glycerol)(1-) + hydron + hexadecanoate  (periplasm)
   Genes: MAILLFGJ_04561

460. Phospholipase A1 (phosphatidylglycerol, n-C16:0) (periplasm) (__Ecoli_panGEMs__PLIPA1G160pp)
   H2O + Phosphatidylglycerol (dihexadecanoyl, n-C16:0) → 2-Acyl-sn-glycero-3-phosphoglycerol (n-C16:0) + hydron + hexadecanoate  (periplasm)
   Genes: MAILLFGJ_04561

461. Phospholipase A1 (phosphatidate, n-C16:0) (periplasm) (__Ecoli_panGEMs__PLIPA1A160pp)
   H2O + 1,2-dihexadecanoyl-sn-glycerol-3-phosphate(2-) → 2-hexadecanoyl-sn-glycerol 3-phosphate + hexadecanoate  (periplasm)
   Genes: MAILLFGJ_04561

462. Cardiolipin synthase (periplasmic, n-C16:1) (__Ecoli_panGEMs__CLPNS161pp)
   2 Phosphatidylglycerol (dihexadec-9-enoyl, n-C16:1) ⇌ Cardiolipin (tetrahexadec-9-enoyl, n-C16:1) + glycerol  (periplasm)
   Genes: MAILLFGJ_01739 or MAILLFGJ_01303

463. Cardiolipin hydrolase (periplasm, n-C16:1) (__Ecoli_panGEMs__CLPNH161pp)
   Cardiolipin (tetrahexadec-9-enoyl, n-C16:1) + H2O → hydron + 1,2-dihexadec-9-enoyl-sn-glycerol 3-phosphate + Phosphatidylglycerol (dihexadec-9-enoyl, n-C16:1)  (periplasm)

464. Phosphatidate phosphatase (periplasmic, n-C16:1) (__Ecoli_panGEMs__PAPA161pp)
   H2O + 1,2-dihexadec-9-enoyl-sn-glycerol 3-phosphate → 1,2-di-palmitoleoyl-2-sn-glycerol + phosphate  (periplasm)
   Genes: MAILLFGJ_01769

465. Phospholipase A2 (phosphatidate, n-C16:1) (periplasm) (__Ecoli_panGEMs__PLIPA2A161pp)
   H2O + 1,2-dihexadec-9-enoyl-sn-glycerol 3-phosphate → 1-hexadec-9-enoyl-sn-glycerol 3-phosphate + hydron + palmitoleate  (periplasm)
   Genes: MAILLFGJ_04561

466. Lysophospholipase L1 (2-acylglycerophosphotidate, n-C16:1) (periplasm) (__Ecoli_panGEMs__LPLIPAL1A161pp)
   1-hexadec-9-enoyl-sn-glycerol 3-phosphate + H2O → sn-glycerol 3-phosphate(2-) + hydron + palmitoleate  (periplasm)
   Genes: MAILLFGJ_01039

467. Phospholipase A1 (phosphatidate, n-C16:1) (periplasm) (__Ecoli_panGEMs__PLIPA1A161pp)
   H2O + 1,2-dihexadec-9-enoyl-sn-glycerol 3-phosphate → 2-hexadec-9-enoyl-sn-glycerol 3-phosphate + palmitoleate  (periplasm)
   Genes: MAILLFGJ_04561

468. Phospholipase A1 (phosphatidylglycerol, n-C16:1) (periplasm) (__Ecoli_panGEMs__PLIPA1G161pp)
   H2O + Phosphatidylglycerol (dihexadec-9-enoyl, n-C16:1) → 2-Acyl-sn-glycero-3-phosphoglycerol (n-C16:1) + hydron + palmitoleate  (periplasm)
   Genes: MAILLFGJ_04561

469. Phospholipase A2 (phosphatidylglycerol, n-C16:1) (periplasm) (__Ecoli_panGEMs__PLIPA2G161pp)
   H2O + Phosphatidylglycerol (dihexadec-9-enoyl, n-C16:1) → 1-Acyl-sn-glycero-3-phosphoglycerol (n-C16:1) + hydron + palmitoleate  (periplasm)
   Genes: MAILLFGJ_04561

470. Lysophospholipase L1 (2-acylglycerophosphoglycerol, n-C16:1) (periplasm) (__Ecoli_panGEMs__LPLIPAL1G161pp)
   1-Acyl-sn-glycero-3-phosphoglycerol (n-C16:1) + H2O → sn-glycero-3-phosphoglycerol(1-) + hydron + palmitoleate  (periplasm)
   Genes: MAILLFGJ_01039

471. Cardiolipin synthase (periplasmic, n-C14:1) (__Ecoli_panGEMs__CLPNS141pp)
   2 Phosphatidylglycerol (ditetradec-7-enoyl, n-C14:1) ⇌ Cardiolipin (tetratetradec-7-enoyl, n-C14:1) + glycerol  (periplasm)
   Genes: MAILLFGJ_01739 or MAILLFGJ_01303

472. Cardiolipin hydrolase (periplasm, n-C14:1) (__Ecoli_panGEMs__CLPNH141pp)
   Cardiolipin (tetratetradec-7-enoyl, n-C14:1) + H2O → hydron + 1,2-ditetradec-7-enoyl-sn-glycerol 3-phosphate + Phosphatidylglycerol (ditetradec-7-enoyl, n-C14:1)  (periplasm)

473. Phosphatidate phosphatase (periplasmic, n-C14:1) (__Ecoli_panGEMs__PAPA141pp)
   H2O + 1,2-ditetradec-7-enoyl-sn-glycerol 3-phosphate → 1,2-di-(7Z-tetradecenoyl)-sn-glycerol + phosphate  (periplasm)
   Genes: MAILLFGJ_01769

474. Phospholipase A2 (phosphatidate, n-C14:1) (periplasm) (__Ecoli_panGEMs__PLIPA2A141pp)
   H2O + 1,2-ditetradec-7-enoyl-sn-glycerol 3-phosphate → 1-tetradec-7-enoyl-sn-glycerol 3-phosphate + hydron + myristoleate  (periplasm)
   Genes: MAILLFGJ_04561